Fructose and mannose metabolism in an organism or community that the file does not name
Subsystem of Peptostreptococcaceae_MAG_01_testmultiplegenomes (TheMEMOLab/SalmonMicrobialGenomeAtlas_SMGA), a genome-scale metabolic model of an organism or community that the file does not name. It holds 3 reactions and 5 genes.
The model file names no subsystems; reactions are grouped by the subsystem or pathway that their identifiers have in BiGG, VMH, KEGG or MetaCyc, so a group may be only a fragment of its pathway.

reaction | equation | compartment | EC | gene rule | PMID
ATP D fructose 1 phosphate 6 phosphotransferase | ATP + D-Fructose 1-phosphate => H+ + ADP + D-Fructose 1,6-bisphosphate | cytosol | 2.7.1.56 | Peptostreptococcaceae_MAG_01__testmultiplegenomes.RAST.CDS.178 | -
D Fructose 1 phosphate D glyceraldehyde 3 phosphate lyase | D-Fructose 1-phosphate <=> Dihydroxyacetone phosphate + D-Glyceraldehyde | cytosol | 4.1.2.13 | Peptostreptococcaceae_MAG_01__testmultiplegenomes.RAST.CDS.1599 or Peptostreptococcaceae_MAG_01__testmultiplegenomes.RAST.CDS.1485 or Peptostreptococcaceae_MAG_01__testmultiplegenomes.RAST.CDS.279 | -
Protein Npai phosphohistidine sugar Npai phosphotransferase | L Sorbose + nprsphis <=> srbL1p + phis | cytosol | 2.7.1.69 | Peptostreptococcaceae_MAG_01__testmultiplegenomes.RAST.CDS.1828 | -

Genes: Peptostreptococcaceae_MAG_01__testmultiplegenomes.RAST.CDS.178, Peptostreptococcaceae_MAG_01__testmultiplegenomes.RAST.CDS.1599, Peptostreptococcaceae_MAG_01__testmultiplegenomes.RAST.CDS.1485, Peptostreptococcaceae_MAG_01__testmultiplegenomes.RAST.CDS.279, Peptostreptococcaceae_MAG_01__testmultiplegenomes.RAST.CDS.1828